Glucosinolate biosynthesis in Vibrio cholerae LMA3984-4
Subsystem of Path2Models BMID000000142366, a genome-scale metabolic model of Vibrio cholerae LMA3984-4. It holds 3 reactions and 3 genes.
The model assigns no subsystems; reactions are grouped by the KEGG pathway of their KEGG reaction, so a group may be only a fragment of its pathway. Arrows are two-way because the pipeline did not curate directions.

1. L-Valine:2-oxoglutarate aminotransferase (MNXR32586_i), EC 2.6.1.42, 2.6.1.6
   3-methyl-2-oxobutanoate + L-glutamate <-> L-valine zwitterion + 2-oxoglutarate  (intracellular)
   Genes: VCLMA_A0027 or VCLMA_A0017 or VCLMA_A1718

2. L-Isoleucine:2-oxoglutarate aminotransferase (MNXR31743_i), EC 2.6.1.42, 2.6.1.67
   2-oxoglutarate + L-isoleucine zwitterion <-> (S)-3-methyl-2-oxovalerate + L-glutamate  (intracellular)
   Genes: VCLMA_A0027

3. L-Leucine:2-oxoglutarate aminotransferase (MNXR31792_i), EC 2.6.1.42, 2.6.1.6, 2.6.1.67
   4-methyl-2-oxopentanoate + L-glutamate <-> L-leucine zwitterion + 2-oxoglutarate  (intracellular)
   Genes: VCLMA_A0027